3,5-dichlorocatechol degradation in an organism or community that the file does not name
Subsystem of filtered-Reactions.tbl (DriesClose/Validation-PaRMMoSaHN), a genome-scale metabolic model of an organism or community that the file does not name. It holds 3 reactions and 1 gene.

- H+ + NADH + Maleylacetate => NAD + 3-Oxoadipate in the cytosol. 3-oxoadipate:NAD+ oxidoreductase (EC 1.3.1.32), encoded by OCPOBL_13455. KEGG R02988; MetaNetX MNXR107871.
- H+ + NADPH + Maleylacetate => NADP + 3-Oxoadipate in the cytosol. 3-oxoadipate:NADP+ oxidoreductase (EC 1.3.1.32), encoded by OCPOBL_13455. KEGG R02989; MetaNetX MNXR107872.
- H+ + NADH + 5-Methylmaleylacetate => NAD + 2-Methyl-3-oxoadipate in the cytosol. maleylacetate reductase (EC 1.3.1.32), encoded by OCPOBL_13455.